Stanieria-Cyanosphaera (paromita98/RECONSTRUCTION-OF-GENOME-SCALE-METABOLIC-MODEL): (S)-propane-1,2-diol degradation
Organism: Stanieria cyanosphaera
18 reactions and 4 genes.

- NAD + Ethanol <=> H+ + NADH + Acetaldehyde in the cytosol. Ethanol:NAD+ oxidoreductase (EC 1.1.1.1), encoded by NC_019748_1_3754520_3757081 or NC_019748_1_3991164_3990058. KEGG R00754; MetaNetX MNXR95725.
- NAD + Glycerol <=> H+ + NADH + D-Glyceraldehyde in the cytosol. Glycerol:NAD+ oxidoreductase (EC 1.1.1.1), encoded by NC_019748_1_3754520_3757081 or NC_019748_1_3991164_3990058 or NC_019748_1_95174_94347. KEGG R01036; MetaNetX MNXR95709.
- NAD + Retinol <=> H+ + NADH + Retinal in the cytosol. Retinol:NAD+ oxidoreductase (EC 1.1.1.1), encoded by NC_019748_1_3754520_3757081 or NC_019748_1_3991164_3990058. KEGG R02124; MetaNetX MNXR103439.
- H+ + NADH + Propanal <=> NAD + Optal in the cytosol. Propane-1,3-diol:NAD+ 1-oxidoreductase (EC 1.1.1.1), encoded by NC_019748_1_3754520_3757081 or NC_019748_1_3991164_3990058. KEGG R02377; MetaNetX MNXR95727.
- NAD + 2-phenylethanol <=> H+ + NADH + alpha-Tolualdehyde in the cytosol. Phenylethylalcohol:NAD+ oxidoreductase (EC 1.1.1.1), encoded by NC_019748_1_3754520_3757081 or NC_019748_1_3991164_3990058. KEGG R02611; MetaNetX MNXR95722.
- H+ + ATP + Isobutyrate <=> ADP + 2-Methylpropionyl phosphate in the cytosol. ATP:branched-chain-fatty-acid 1-phosphotransferase (EC 2.7.2.7, 2.7.2.1, 2.7.2.15, 2.7.2.14), encoded by NC_019748_1_1037793_1036585. KEGG R04002; MetaNetX MNXR108581.
- NAD + Tyrosol <=> H+ + NADH + 4-Hydroxyphenylacetaldehyde in the cytosol. 4-Hydroxyphenylethanol:NAD+ oxidoreductase (EC 1.1.1.1), encoded by NC_019748_1_3754520_3757081 or NC_019748_1_3991164_3990058. KEGG R04304; MetaNetX MNXR108795.
- NAD + 5beta-Cholestane-3alpha,7alpha,26-triol <=> H+ + NADH + 3alpha,7alpha-Dihydroxy-5beta-cholestan-26-al in the cytosol. rxn03282 (EC 1.1.1.1), encoded by NC_019748_1_3754520_3757081 or NC_019748_1_3991164_3990058. KEGG R04805; MetaNetX MNXR109129.
- NAD + 3,4-Dihydroxyphenylethyleneglycol <=> H+ + NADH + 3,4-Dihydroxymandelaldehyde in the cytosol. 3,4-Dihydroxyphenylethyleneglycol:NAD+ oxidoreductase (EC 1.1.1.1), encoded by NC_019748_1_3754520_3757081 or NC_019748_1_3991164_3990058. KEGG R04880; MetaNetX MNXR94833.
- NAD + Isoamyl alcohol <=> H+ + NADH + 3-Methylbutanal in the cytosol. 3-Methylbutanol:NAD(P) oxidoreductase (EC 1.1.1.1), encoded by NC_019748_1_3754520_3757081 or NC_019748_1_3991164_3990058. MetaNetX MNXR95720.
- NAD + 1-Naphthalenemethanol <=> H+ + NADH + 1-Naphthaldehyde in the cytosol. 1-hydroxymethylnaphthalene:NAD+ oxidoreductase (EC 1.1.1.1), encoded by NC_019748_1_3754520_3757081 or NC_019748_1_3991164_3990058. KEGG R06917; MetaNetX MNXR110642.
- NAD + (2-Naphthyl)methanol <=> H+ + NADH + 2-Naphthaldehyde in the cytosol. (2-naphthyl)methanol:NAD+ oxidoreductase (EC 1.1.1.1), encoded by NC_019748_1_3754520_3757081 or NC_019748_1_3991164_3990058. KEGG R06927; MetaNetX MNXR110652.
- H+ + NADH + Chloral hydrate => H2O + NAD + Trichloroethanol in the cytosol. Trichloroethanol:NAD+ oxidoreductase (EC 1.1.1.1), encoded by NC_019748_1_3754520_3757081 or NC_019748_1_3991164_3990058. KEGG R07105; MetaNetX MNXR110813.
- H+ + NADH + Aldophosphamide <=> NAD + Alcophosphamide in the cytosol. alcophosphamide:NAD+ oxidoreductase (EC 1.1.1.1), encoded by NC_019748_1_3754520_3757081 or NC_019748_1_3991164_3990058. KEGG R08281; MetaNetX MNXR111836.
- NAD + 2-Phenyl-1,3-propanediol monocarbamate <=> H+ + NADH + 3-Carbamoyl-2-phenylpropionaldehyde in the cytosol. 2-phenyl-1,3-propanediol monocarbamate:NAD+ oxidoreductase (EC 1.1.1.1), encoded by NC_019748_1_3754520_3757081 or NC_019748_1_3991164_3990058. KEGG R08306; MetaNetX MNXR111858.
- NAD + 4-Hydroxy-5-phenyltetrahydro-1,3-oxazin-2-one <=> H+ + NADH + 5-Phenyl-1,3-oxazinane-2,4-dione in the cytosol. 4-hydroxy-5-phenyltetrahydro-1,3-oxazin-2-one:NAD+ oxidoreductase (EC 1.1.1.1), encoded by NC_019748_1_3754520_3757081 or NC_019748_1_3991164_3990058. KEGG R08310; MetaNetX MNXR111862.
- NAD + trans-3-Chloro-2-propene-1-ol <=> H+ + NADH + 3-Chloroallyl aldehyde in the cytosol. trans-3-Chloro-2-propene-1-ol:NAD+ oxidoreductase (EC 1.1.1.1), encoded by NC_019748_1_3754520_3757081 or NC_019748_1_3991164_3990058. KEGG R05233; MetaNetX MNXR109409.
- NAD + cis-3-Chloro-2-propene-1-ol <=> H+ + NADH + cis-3-Chloroallyl aldehyde in the cytosol. cis-3-Chloro-2-propene-1-ol:NAD+ oxidoreductase (EC 1.1.1.1), encoded by NC_019748_1_3754520_3757081 or NC_019748_1_3991164_3990058. KEGG R05234; MetaNetX MNXR109410.

Genes: NC_019748_1_3754520_3757081, NC_019748_1_3991164_3990058, NC_019748_1_95174_94347, NC_019748_1_1037793_1036585